One subsystem of model_Cparapsilosis_Clean (Jeong-Ih-Shin/polymicrobial-otitis-gem), a genome-scale metabolic model of an organism or community that the file does not name: 11 reactions and 8 genes.

reaction | equation | compartment | EC | gene rule | PMID
Pyridoxine + NADP+ <=> Pyridoxal + NADPH + H+ | C00314_Pyridoxine + C00006_NADP+ <-> C00005_NADPH + C00080_H+ + C00250_Pyridoxal | cytoplasmic | 1.1.1.65 | CPAR2_701460 | -
Pyridoxamine + H2O + Oxygen <=> Pyridoxal + Ammonia + Hydrogen peroxide | C00007_Oxygen + C00534_Pyridoxamine + C00001 <-> C00014_Ammonia + C00027_Hydrogen peroxide + C00250_Pyridoxal | cytoplasmic | 1.4.3.5 | CPAR2_204180 | -
ATP + Pyridoxal => ADP + Pyridoxal phosphate | C00002_ATP + C00250_Pyridoxal -> C00008_ADP + C00018_Pyridoxal phosphate | cytoplasmic | 2.7.1.35 | CPAR2_103710 or CPAR2_602630 | -
ATP + Pyridoxamine <=> ADP + Pyridoxamine phosphate | C00002_ATP + C00534_Pyridoxamine <-> C00008_ADP + C00647_Pyridoxamine phosphate | cytoplasmic | 2.7.1.35 | CPAR2_103710 or CPAR2_602630 | -
ATP + Pyridoxine <=> ADP + Pyridoxine phosphate | C00002_ATP + C00314_Pyridoxine <-> C00008_ADP + C00627_Pyridoxine phosphate | cytoplasmic | 2.7.1.35 | CPAR2_103710 or CPAR2_602630 | -
Pyridoxine phosphate + Oxygen => Hydrogen peroxide + Pyridoxal phosphate | C00007_Oxygen + C00627_Pyridoxine phosphate -> C00027_Hydrogen peroxide + C00018_Pyridoxal phosphate | cytoplasmic | 1.4.3.5 | CPAR2_204180 | -
Pyridoxamine phosphate + H2O + Oxygen => Pyridoxal phosphate + Ammonia + Hydrogen peroxide | C00007_Oxygen + C00647_Pyridoxamine phosphate + C00001 -> C00014_Ammonia + C00027_Hydrogen peroxide + C00018_Pyridoxal phosphate | cytoplasmic | 1.4.3.5 | CPAR2_204180 | -
D-Glyceraldehyde 3-phosphate + D-Ribulose 5-phosphate + L-Glutamine => Pyridoxal phosphate + L-Glutamate + Orthophosphate + 3 H2O | C00064_L-Glutamine + C00118_D-Glyceraldehyde 3-phosphate + C00199_D-Ribulose 5-phosphate -> C00009_Orthophosphate + C00025_L-Glutamate + C00018_Pyridoxal phosphate + 3 C00001 | cytoplasmic | 4.3.3.6 | CPAR2_106650 or CPAR2_106660 | -
O-Phospho-4-hydroxy-L-threonine + H2O => 4-Hydroxy-L-threonine + Orthophosphate | C06055_O-Phospho-4-hydroxy-L-threonine + C00001 -> C06056_4-Hydroxy-L-threonine + C00009_Orthophosphate | cytoplasmic | 4.2.3.1 | CPAR2_304350 | -
O-Phospho-4-hydroxy-L-threonine + 2-Oxoglutarate <=> 2-Oxo-3-hydroxy-4-phosphobutanoate + L-Glutamate | C00026_2-Oxoglutarate + C06055_O-Phospho-4-hydroxy-L-threonine <-> C06054_2-Oxo-3-hydroxy-4-phosphobutanoate + C00025_L-Glutamate | cytoplasmic | 2.6.1.52 | CPAR2_104790 | -
Pyridoxine + Oxygen => Pyridoxal + Hydrogen peroxide | C00007_Oxygen + C00314_Pyridoxine -> C00027_Hydrogen peroxide + C00250_Pyridoxal | cytoplasmic | 1.4.3.5, 1.1.3.12 | CPAR2_204180 | -

Genes: CPAR2_204180, CPAR2_701460, CPAR2_106650, CPAR2_106660, CPAR2_103710, CPAR2_602630, CPAR2_104790, CPAR2_304350

Subsystem: Vitamin B6 metabolism